Amino sugar and nucleotide sugar metabolism in Leuconostoc kimchii (strain IMSNU 11154 / KCTC 2386 / IH25)
Subsystem of Path2Models BMID000000141436, a genome-scale metabolic model of Leuconostoc kimchii (strain IMSNU 11154 / KCTC 2386 / IH25). It holds 26 reactions and 42 genes.
The model assigns no subsystems; reactions are grouped by the KEGG pathway of their KEGG reaction, so a group may be only a fragment of its pathway. Arrows are two-way because the pipeline did not curate directions.

1. UDP-glucose 4-epimerase, EC 5.1.3.2
   UDP-D-glucose(2-) <=> UDP-alpha-D-galactose  (intracellular)
   Genes: LKI_06960 or MetaCyc_GJOL_1457_MONOMER

2. UDP-glucose:alpha-D-galactose-1-phosphate uridylyltransferase, EC 2.7.7.12
   alpha-D-galactose 1-phosphate(2-) + UDP-D-glucose(2-) <=> alpha-D-glucose 1-phosphate(2-) + UDP-alpha-D-galactose  (intracellular)
   Genes: LKI_00745 or MetaCyc_GJOL_149_MONOMER

3. alpha-D-Glucose 1-phosphate 1,6-phosphomutase, EC 5.4.2.10, 5.4.2.2, 5.4.2.5, 5.4.2.6, 5.4.2.8
   alpha-D-glucose 6-phosphate(2-) <=> alpha-D-glucose 1-phosphate(2-)  (intracellular)
   Genes: LKI_08375 or MetaCyc_GJOL_1747_MONOMER

4. UTP:alpha-D-glucose-1-phosphate uridylyltransferase, EC 2.7.7.9
   H(+) + diphosphate(3-) + UDP-D-glucose(2-) <=> H(+) + UTP (3-) + alpha-D-glucose 1-phosphate(2-)  (intracellular)
   Genes: LKI_08355 or MetaCyc_GJOL_1743_MONOMER

5. UTP:N-acetyl-alpha-D-glucosamine-1-phosphate uridylyltransferase, EC 2.7.7.23
   H(+) + diphosphate(3-) + UDP-N-acetyl-alpha-D-glucosamine(2-) <=> H(+) + UTP (3-) + N-acetyl-alpha-D-glucosamine 1-phosphate(2-)  (intracellular)
   Genes: LKI_07760 or MetaCyc_GJOL_1623_MONOMER

6. Acetyl-CoA:D-glucosamine-1-phosphate N-acetyltransferase, EC 2.3.1.157
   H(+) + CoA + N-acetyl-alpha-D-glucosamine 1-phosphate(2-) <=> acetyl-CoA(4-) + alpha-D-glucosamine 1-phosphate(1-)  (intracellular)
   Genes: LKI_07760 or MetaCyc_GJOL_1623_MONOMER

7. acetyl-CoA:D-glucosamine-6-phosphate N-acetyltransferase, EC 2.3.1.4
   H(+) + CoA + N-acetyl-D-glucosamine 6-phosphate <=> acetyl-CoA(4-) + 2-ammonio-2-deoxy-D-glucopyranose 6-phosphate(1-)  (intracellular)
   Genes: LKI_07580

8. L-glutamine:D-fructose-6-phosphate isomerase (deaminating), EC 2.6.1.16
   L-glutamine zwitterion + beta-D-fructofuranose 6-phosphate(2-) <=> 2-ammonio-2-deoxy-D-glucopyranose 6-phosphate(1-) + L-glutamate  (intracellular)
   Genes: LKI_01510 or LKI_04890 or LKI_04980 or MetaCyc_GJOL_302_MONOMER

9. D-glucosamine-6-phosphate aminohydrolase (ketol isomerizing), EC 3.5.99.6
   H2O + 2-ammonio-2-deoxy-D-glucopyranose 6-phosphate(1-) <=> NH4(+) + beta-D-fructofuranose 6-phosphate(2-)  (intracellular)
   Genes: LKI_04980 or LKI_04890 or LKI_01510 or MetaCyc_GJOL_1018_MONOMER

10. alpha-D-Glucose 6-phosphate ketol-isomerase, EC 5.3.1.9
   beta-D-fructofuranose 6-phosphate(2-) <=> alpha-D-glucose 6-phosphate(2-)  (intracellular)
   Genes: LKI_04985 or MetaCyc_GJOL_1019_MONOMER

11. ATP:alpha-D-glucose 6-phosphotransferase, EC 2.7.1.1, 2.7.1.2
   H(+) + alpha-D-glucose 6-phosphate(2-) + ADP <=> ATP + alpha-D-glucose  (intracellular)
   Genes: LKI_08910

12. Polyphosphate:D-glucose 6-phosphotransferase, EC 2.7.1.63
   an oligophosphate + alpha-D-glucose <=> an oligophosphate + alpha-D-glucose 6-phosphate(2-)  (intracellular)
   Genes: LKI_08910

13. ATP:D-fructose 6-phosphotransferase, EC 2.7.1.1, 2.7.1.4
   H(+) + ADP + beta-D-fructofuranose 6-phosphate(2-) <=> beta-D-fructofuranose + ATP  (intracellular)
   Genes: LKI_05485 or LKI_09035 or MetaCyc_GJOL_1119_MONOMER or MetaCyc_GJOL_1879_MONOMER

14. D-mannose-6-phosphate aldose-ketose-isomerase, EC 5.3.1.8
   beta-D-fructofuranose 6-phosphate(2-) <=> D-mannopyranose 6-phosphate(2-)  (intracellular)
   Genes: LKI_07325 or MetaCyc_GJOL_1531_MONOMER

15. Protein-N(pai)-phosphohistidine:sugar N(pai)-phosphotransferase, EC 2.7.1.69
   2 H(+) + D-mannopyranose 6-phosphate(2-) + Protein histidine <=> D-mannopyranose + Protein N(pi)-phospho-L-histidine  (intracellular)
   Genes: LKI_00790 or LKI_00795 or LKI_00800 or LKI_00805 or LKI_07330 or LKI_07335 or LKI_07340 or LKI_09955 or LKI_09960

16. ATP:D-mannose 6-phosphotransferase, EC 2.7.1.1, 2.7.1.7
   H(+) + D-mannopyranose 6-phosphate(2-) + ADP <=> D-mannopyranose + ATP  (intracellular)
   Genes: LKI_00790 or LKI_00795 or LKI_00800 or LKI_00805 or LKI_07330 or LKI_07335 or LKI_07340 or LKI_09955 or LKI_09960

17. D-mannose 6-phosphate 1,6-phosphomutase, EC 5.4.2.8
   alpha-D-mannose 1-phosphate(2-) <=> D-mannopyranose 6-phosphate(2-)  (intracellular)
   Genes: MetaCyc_GJOL_1747_MONOMER

18. N-Acetyl-D-glucosamine-6-phosphate amidohydrolase, EC 3.5.1.25
   H2O + N-acetyl-D-glucosamine 6-phosphate <=> acetate + 2-ammonio-2-deoxy-D-glucopyranose 6-phosphate(1-)  (intracellular)
   Genes: LKI_07580 or MetaCyc_GJOL_1587_MONOMER

19. D-Glucosamine 1-phosphate 1,6-phosphomutase, EC 5.4.2.10, 5.4.2.2
   alpha-D-glucosamine 1-phosphate(1-) <=> 2-ammonio-2-deoxy-D-glucopyranose 6-phosphate(1-)  (intracellular)
   Genes: LKI_08090 or MetaCyc_GJOL_1690_MONOMER

20. UTP:alpha-D-galactose-1-phosphate uridylyltransferase, EC 2.7.7.10
   H(+) + diphosphate(3-) + UDP-alpha-D-galactose <=> H(+) + UTP (3-) + alpha-D-galactose 1-phosphate(2-)  (intracellular)
   Genes: LKI_00745

21. ATP:D-galactose 1-phosphotransferase, EC 2.7.1.6
   H(+) + alpha-D-galactose 1-phosphate(2-) + ADP <=> ATP + D-galactopyranose  (intracellular)
   Genes: LKI_00740

22. Phosphoenolpyruvate:UDP-N-acetyl-D-glucosamine 1-carboxyvinyl-transferase, EC 2.5.1.7
   UDP-N-acetyl-alpha-D-glucosamine(2-) + phosphoenolpyruvate <=> UDP-N-acetyl-3-O-(1-carboxylatovinyl)-alpha-D-glucosamine + phosphate  (intracellular)
   Genes: LKI_05505 or MetaCyc_GJOL_1123_MONOMER

23. UDP-N-acetylmuramate:NADP+ oxidoreductase, EC 1.1.1.158
   H(+) + NADH(2-) + UDP-N-acetyl-3-O-(1-carboxylatovinyl)-alpha-D-glucosamine <=> UDP-N-acetyl-alpha-D-muramate + NAD(+)  (intracellular)
   Genes: LKI_08070

24. UDP-N-acetylmuramate:NADP+ oxidoreductase, EC 1.1.1.158
   H(+) + UDP-N-acetyl-3-O-(1-carboxylatovinyl)-alpha-D-glucosamine + NADPH <=> NADP(+) + UDP-N-acetyl-alpha-D-muramate  (intracellular)
   Genes: LKI_08070 or MetaCyc_GJOL_1686_MONOMER

25. UDP-N-acetyl-D-glucosamine 2-epimerase, EC 5.1.3.14
   UDP-N-acetyl-alpha-D-glucosamine(2-) <=> UDP-N-acetyl-alpha-D-mannosamine  (intracellular)

26. GTP:alpha-D-mannose-1-phosphate guanylyltransferase, EC 2.7.7.13
   H(+) + GTP + alpha-D-mannose 1-phosphate(2-) <=> diphosphate(3-) + GDP-alpha-D-mannose  (intracellular)

Genes: LKI_04985, MetaCyc_GJOL_1019_MONOMER, LKI_08375, MetaCyc_GJOL_1747_MONOMER, LKI_08910, LKI_08355, MetaCyc_GJOL_1743_MONOMER, LKI_00790, LKI_00795, LKI_00800, LKI_00805, LKI_07330, LKI_07335, LKI_07340, LKI_09955, LKI_09960, LKI_05485, LKI_09035, MetaCyc_GJOL_1119_MONOMER, MetaCyc_GJOL_1879_MONOMER, LKI_07325, MetaCyc_GJOL_1531_MONOMER, LKI_06960, MetaCyc_GJOL_1457_MONOMER, LKI_00745, MetaCyc_GJOL_149_MONOMER, LKI_00740, LKI_01510, LKI_04890, LKI_04980, MetaCyc_GJOL_302_MONOMER, LKI_07760, MetaCyc_GJOL_1623_MONOMER, MetaCyc_GJOL_1018_MONOMER, LKI_07580, MetaCyc_GJOL_1587_MONOMER, LKI_08090, MetaCyc_GJOL_1690_MONOMER, LKI_05505, MetaCyc_GJOL_1123_MONOMER, LKI_08070, MetaCyc_GJOL_1686_MONOMER